AGORA2 Bifidobacterium coryneforme DSM 20216: Phenylalanine metabolism
Organism: Bifidobacterium coryneforme DSM 20216
11 reactions and 12 genes.

reaction | equation | compartment | EC | gene rule | PMID
3-deoxy-D-arabino-heptulosonate 7-phosphate synthetase | D-Erythrose 4-phosphate + Water + Phosphoenolpyruvate → 2-Dehydro-3-deoxy-D-arabino-heptonate 7-phosphate + hydrogenphosphate | cytosol | 4.1.2.15 | unknown gene and (g.244860.CDS.1376 or g.244860.CDS.1406) and unknown gene | -
3-dehydroquinate synthase | 2-Dehydro-3-deoxy-D-arabino-heptonate 7-phosphate → 3-Dehydroquinate + hydrogenphosphate | cytosol | 4.2.3.4 | g.244860.CDS.540 | -
3-dehydroquinate dehydratase, irreversible | 3-Dehydroquinate → 3-Dehydroshikimate + Water | cytosol | 4.2.1.10 | g.244860.CDS.550 | -
shikimate dehydrogenase | 3-Dehydroshikimate + proton + Nicotinamide adenine dinucleotide phosphate - reduced ⇌ Nicotinamide adenine dinucleotide phosphate + Shikimate | cytosol | 1.1.1.25 | g.244860.CDS.525 | -
shikimate kinase | ATP + Shikimate → ADP + proton + Shikimate 5-phosphate | cytosol | 2.7.1.71 | g.244860.CDS.540 | -
3-phosphoshikimate 1-carboxyvinyltransferase | Phosphoenolpyruvate + Shikimate 5-phosphate ⇌ 5-O-(1-Carboxyvinyl)-3-phosphoshikimate + hydrogenphosphate | cytosol | 2.5.1.19 | g.244860.CDS.578 | -
chorismate synthase | 5-O-(1-Carboxyvinyl)-3-phosphoshikimate → chorismate + hydrogenphosphate | cytosol | 4.2.3.5 | g.244860.CDS.436 | -
L-arogenate:2-oxoglutarate aminotransferase | L-Arogenate + Oxaloacetate ⇌ L-aspartate + Prephenate | cytosol | 2.6.1.57 | g.244860.CDS.1338 | -
prephenate dehydratase | proton + Prephenate → Carbon dioxide + Water + keto-phenylpyruvate | cytosol | 4.2.1.51 | g.244860.CDS.492 | -
Phenylalanine Transaminase | 2-Oxoglutarate + L-phenylalanine ⇌ L-glutamate + keto-phenylpyruvate | cytosol | 2.6.1.1, 2.6.1.42, 2.6.1.5, 2.6.1.57, 2.6.1.58, 2.6.1.9 | (g.244860.CDS.1338 and g.244860.CDS.165) or g.244860.CDS.1162 | -
L-Phenylalanine Carboxy-Lyase | proton + L-phenylalanine → Carbon dioxide + 2-phenylethanamine | cytosol | 4.1.1.28, 4.1.1.53 | g.244860.CDS.952 | -